seed:Pyridoxin (Vitamin B6) Biosynthesis/Erythrose4P and Deoxyxylulose5P to Pyridoxal5P in Pseudomonas putida KT2440
Subsystem of Pseudomonas putida KT2440 merged with RP_model_1_4 (brsynth/rptools), a genome-scale metabolic model of Pseudomonas putida KT2440. It holds 6 reactions and 6 genes.

1. R1D0E6BA2, EC 2.2.1.7
   H(+) + pyruvate + D-glyceraldehyde 3-phosphate → CO2 + 1-deoxy-D-xylulose 5-phosphate  (cytoplasm)
   Genes: DXS_PSEPK

2. R40B2620, EC 3.1.3.74
   H2O + pyridoxine 5'-phosphate(2-) → pyridoxine + phosphate  (cytoplasm)
   Genes: PDXY_PSEPK

3. R9A4262A, EC 1.4.3.5
   O2 + pyridoxine 5'-phosphate(2-) → pyridoxal 5'-phosphate + H2O2  (cytoplasm)
   Genes: PDXH_PSEPK

4. RE9474F1A, EC 1.2.1.72
   2 H(+) + NADH + 4-phospho-D-erythronate ⇌ H2O + D-erythrose 4-phosphate + NAD(+)  (cytoplasm)
   Genes: Q88D63_PSEPK

5. RCB88A99D, EC 1.1.1.290
   4-phospho-D-erythronate + NAD(+) ⇌ H(+) + NADH + (R)-3-hydroxy-2-oxo-4-phosphonooxybutanoate  (cytoplasm)
   Genes: PDXB_PSEPK

6. RB62274B5, EC 2.6.1.52
   (R)-3-hydroxy-2-oxo-4-phosphonooxybutanoate + L-glutamate ⇌ 2-oxoglutarate + 4-(phosphonooxy)-L-threonine  (cytoplasm)
   Genes: SERC_PSEPK